# Metabolic pathways - Rhizobium leguminosarum bv. trifolii WSM1689 (part 1 of 9)
KEGG pathway rlb01100
Organism: Rhizobium leguminosarum bv. trifolii WSM1689 (Prokaryotes > Bacteria > Alphaproteobacteria > Rhizobium)
Genes are placed on KEGG's reference pathway by orthology. The organism may not use every step.
Class: Pathway map

[Fatty acid biosynthesis, elongation (module M00083, complete in this genome)]
(1) Acetyl-[acyl-carrier protein] + Malonyl-[acyl-carrier protein] <=> Acetoacetyl-[acp]. Acetyl-[acyl-carrier protein] + Malonyl-[acyl-carrier protein] <=> Acetoacetyl-[acp] + CO2 + Acyl-carrier protein (R04355, EC 2.3.1.179, 2.3.1.41). Catalysed by 3-oxoacyl-[acyl-carrier-protein] synthase I: RLEG3_33055; 3-oxoacyl-[acyl-carrier-protein] synthase II: RLEG3_16395, RLEG3_20270, RLEG3_22420, RLEG3_22425.
(2) Acetoacetyl-[acp] <=> (3R)-3-Hydroxybutanoyl-[acyl-carrier protein]. (3R)-3-Hydroxybutanoyl-[acyl-carrier protein] + NADP+ <=> Acetoacetyl-[acp] + NADPH + H+ (R04533, EC 1.1.1.100). Catalysed by 3-oxoacyl-[acyl-carrier protein] reductase: RLEG3_01200, RLEG3_06720, RLEG3_08045, RLEG3_10535, RLEG3_10560, RLEG3_15845, RLEG3_16385, RLEG3_27360, RLEG3_27730, RLEG3_28125, RLEG3_28835, RLEG3_30735.
(3) (3R)-3-Hydroxybutanoyl-[acyl-carrier protein] <=> But-2-enoyl-[acyl-carrier protein]. (3R)-3-Hydroxybutanoyl-[acyl-carrier protein] <=> But-2-enoyl-[acyl-carrier protein] + H2O (R04428, EC 4.2.1.59). Catalysed by 3-hydroxyacyl-[acyl-carrier protein] dehydratase / trans-2-decenoyl-[acyl-carrier protein] isomerase: RLEG3_33050; 3-hydroxyacyl-[acyl-carrier-protein] dehydratase: RLEG3_19400, RLEG3_22430.
(4) But-2-enoyl-[acyl-carrier protein] <=> Butyryl-[acp]. Butyryl-[acp] + NAD+ <=> But-2-enoyl-[acyl-carrier protein] + NADH + H+ (R04429, EC 1.3.1.9). Catalysed by enoyl-[acyl-carrier protein] reductase I: RLEG3_13360, RLEG3_33060. Alternatively: Butyryl-[acp] + NADP+ <=> But-2-enoyl-[acyl-carrier protein] + NADPH + H+ (R04430, EC 1.3.1.10). Catalysed by enoyl-[acyl-carrier protein] reductase I: RLEG3_13360, RLEG3_33060.
(5) Butyryl-[acp] + Malonyl-[acyl-carrier protein] <=> 3-Oxohexanoyl-[acp]. Butyryl-[acp] + Malonyl-[acyl-carrier protein] <=> 3-Oxohexanoyl-[acp] + CO2 + Acyl-carrier protein (R04952, EC 2.3.1.179, 2.3.1.41). Catalysed by 3-oxoacyl-[acyl-carrier-protein] synthase I: RLEG3_33055; 3-oxoacyl-[acyl-carrier-protein] synthase II: RLEG3_16395, RLEG3_20270, RLEG3_22420, RLEG3_22425.
(6) 3-Oxohexanoyl-[acp] <=> (3R)-3-Hydroxyhexanoyl-[acyl-carrier protein]. (3R)-3-Hydroxyhexanoyl-[acyl-carrier protein] + NADP+ <=> 3-Oxohexanoyl-[acp] + NADPH + H+ (R04953, EC 1.1.1.100). Catalysed by 3-oxoacyl-[acyl-carrier protein] reductase: RLEG3_01200, RLEG3_06720, RLEG3_08045, RLEG3_10535, RLEG3_10560, RLEG3_15845, RLEG3_16385, RLEG3_27360, RLEG3_27730, RLEG3_28125, RLEG3_28835, RLEG3_30735.
(7) (3R)-3-Hydroxyhexanoyl-[acyl-carrier protein] <=> trans-Hex-2-enoyl-[acp]. (3R)-3-Hydroxyhexanoyl-[acyl-carrier protein] <=> trans-Hex-2-enoyl-[acp] + H2O (R04954, EC 4.2.1.59). Catalysed by 3-hydroxyacyl-[acyl-carrier protein] dehydratase / trans-2-decenoyl-[acyl-carrier protein] isomerase: RLEG3_33050; 3-hydroxyacyl-[acyl-carrier-protein] dehydratase: RLEG3_19400, RLEG3_22430.
(8) trans-Hex-2-enoyl-[acp] <=> Hexanoyl-[acp]. Hexanoyl-[acp] + NAD+ <=> trans-Hex-2-enoyl-[acp] + NADH + H+ (R04955, EC 1.3.1.9). Catalysed by enoyl-[acyl-carrier protein] reductase I: RLEG3_13360, RLEG3_33060. Alternatively: Hexanoyl-[acp] + NADP+ <=> trans-Hex-2-enoyl-[acp] + NADPH + H+ (R04956, EC 1.3.1.10). Catalysed by enoyl-[acyl-carrier protein] reductase I: RLEG3_13360, RLEG3_33060.
(9) Hexanoyl-[acp] + Malonyl-[acyl-carrier protein] <=> 3-Oxooctanoyl-[acp]. Hexanoyl-[acp] + Malonyl-[acyl-carrier protein] <=> 3-Oxooctanoyl-[acp] + CO2 + Acyl-carrier protein (R04957, EC 2.3.1.179, 2.3.1.41). Catalysed by 3-oxoacyl-[acyl-carrier-protein] synthase I: RLEG3_33055; 3-oxoacyl-[acyl-carrier-protein] synthase II: RLEG3_16395, RLEG3_20270, RLEG3_22420, RLEG3_22425.
(10) 3-Oxooctanoyl-[acp] <=> (3R)-3-Hydroxyoctanoyl-[acyl-carrier protein]. (3R)-3-Hydroxyoctanoyl-[acyl-carrier protein] + NADP+ <=> 3-Oxooctanoyl-[acp] + NADPH + H+ (R04536, EC 1.1.1.100). Catalysed by 3-oxoacyl-[acyl-carrier protein] reductase: RLEG3_01200, RLEG3_06720, RLEG3_08045, RLEG3_10535, RLEG3_10560, RLEG3_15845, RLEG3_16385, RLEG3_27360, RLEG3_27730, RLEG3_28125, RLEG3_28835, RLEG3_30735.
(11) (3R)-3-Hydroxyoctanoyl-[acyl-carrier protein] <=> trans-Oct-2-enoyl-[acp]. (3R)-3-Hydroxyoctanoyl-[acyl-carrier protein] <=> trans-Oct-2-enoyl-[acp] + H2O (R04537, EC 4.2.1.59). Catalysed by 3-hydroxyacyl-[acyl-carrier protein] dehydratase / trans-2-decenoyl-[acyl-carrier protein] isomerase: RLEG3_33050; 3-hydroxyacyl-[acyl-carrier-protein] dehydratase: RLEG3_19400, RLEG3_22430.
(12) trans-Oct-2-enoyl-[acp] <=> Octanoyl-[acp]. Octanoyl-[acp] + NAD+ <=> trans-Oct-2-enoyl-[acp] + NADH + H+ (R04958, EC 1.3.1.9). Catalysed by enoyl-[acyl-carrier protein] reductase I: RLEG3_13360, RLEG3_33060. Alternatively: Octanoyl-[acp] + NADP+ <=> trans-Oct-2-enoyl-[acp] + NADPH + H+ (R04959, EC 1.3.1.10). Catalysed by enoyl-[acyl-carrier protein] reductase I: RLEG3_13360, RLEG3_33060.
(13) Octanoyl-[acp] + Malonyl-[acyl-carrier protein] <=> 3-Oxodecanoyl-[acp]. Octanoyl-[acp] + Malonyl-[acyl-carrier protein] <=> 3-Oxodecanoyl-[acp] + CO2 + Acyl-carrier protein (R04960, EC 2.3.1.179, 2.3.1.41). Catalysed by 3-oxoacyl-[acyl-carrier-protein] synthase I: RLEG3_33055; 3-oxoacyl-[acyl-carrier-protein] synthase II: RLEG3_16395, RLEG3_20270, RLEG3_22420, RLEG3_22425.
(14) 3-Oxodecanoyl-[acp] <=> (3R)-3-Hydroxydecanoyl-[acyl-carrier protein]. (3R)-3-Hydroxydecanoyl-[acyl-carrier protein] + NADP+ <=> 3-Oxodecanoyl-[acp] + NADPH (R04534, EC 1.1.1.100). Catalysed by 3-oxoacyl-[acyl-carrier protein] reductase: RLEG3_01200, RLEG3_06720, RLEG3_08045, RLEG3_10535, RLEG3_10560, RLEG3_15845, RLEG3_16385, RLEG3_27360, RLEG3_27730, RLEG3_28125, RLEG3_28835, RLEG3_30735.
(15) (3R)-3-Hydroxydecanoyl-[acyl-carrier protein] <=> trans-Dec-2-enoyl-[acp]. (3R)-3-Hydroxydecanoyl-[acyl-carrier protein] <=> trans-Dec-2-enoyl-[acp] + H2O (R04535, EC 4.2.1.59). Catalysed by 3-hydroxyacyl-[acyl-carrier protein] dehydratase / trans-2-decenoyl-[acyl-carrier protein] isomerase: RLEG3_33050; 3-hydroxyacyl-[acyl-carrier-protein] dehydratase: RLEG3_19400, RLEG3_22430.
(16) trans-Dec-2-enoyl-[acp] <=> Decanoyl-[acp]. Decanoyl-[acp] + NAD+ <=> trans-Dec-2-enoyl-[acp] + NADH + H+ (R04961, EC 1.3.1.9). Catalysed by enoyl-[acyl-carrier protein] reductase I: RLEG3_13360, RLEG3_33060. Alternatively: Decanoyl-[acp] + NADP+ <=> trans-Dec-2-enoyl-[acp] + NADPH + H+ (R04962, EC 1.3.1.10). Catalysed by enoyl-[acyl-carrier protein] reductase I: RLEG3_13360, RLEG3_33060.
(17) Decanoyl-[acp] + Malonyl-[acyl-carrier protein] <=> 3-Oxododecanoyl-[acp]. Decanoyl-[acp] + Malonyl-[acyl-carrier protein] <=> 3-Oxododecanoyl-[acp] + CO2 + Acyl-carrier protein (R04963, EC 2.3.1.179, 2.3.1.41). Catalysed by 3-oxoacyl-[acyl-carrier-protein] synthase I: RLEG3_33055; 3-oxoacyl-[acyl-carrier-protein] synthase II: RLEG3_16395, RLEG3_20270, RLEG3_22420, RLEG3_22425.
(18) 3-Oxododecanoyl-[acp] <=> (3R)-3-Hydroxydodecanoyl-[acyl-carrier protein]. (3R)-3-Hydroxydodecanoyl-[acyl-carrier protein] + NADP+ <=> 3-Oxododecanoyl-[acp] + NADPH + H+ (R04964, EC 1.1.1.100). Catalysed by 3-oxoacyl-[acyl-carrier protein] reductase: RLEG3_01200, RLEG3_06720, RLEG3_08045, RLEG3_10535, RLEG3_10560, RLEG3_15845, RLEG3_16385, RLEG3_27360, RLEG3_27730, RLEG3_28125, RLEG3_28835, RLEG3_30735.
(19) (3R)-3-Hydroxydodecanoyl-[acyl-carrier protein] <=> trans-Dodec-2-enoyl-[acp]. (3R)-3-Hydroxydodecanoyl-[acyl-carrier protein] <=> trans-Dodec-2-enoyl-[acp] + H2O (R04965, EC 4.2.1.59). Catalysed by 3-hydroxyacyl-[acyl-carrier protein] dehydratase / trans-2-decenoyl-[acyl-carrier protein] isomerase: RLEG3_33050; 3-hydroxyacyl-[acyl-carrier-protein] dehydratase: RLEG3_19400, RLEG3_22430.
(20) trans-Dodec-2-enoyl-[acp] <=> Dodecanoyl-[acyl-carrier protein]. Dodecanoyl-[acyl-carrier protein] + NAD+ <=> trans-Dodec-2-enoyl-[acp] + NADH + H+ (R04724, EC 1.3.1.9). Catalysed by enoyl-[acyl-carrier protein] reductase I: RLEG3_13360, RLEG3_33060. Alternatively: Dodecanoyl-[acyl-carrier protein] + NADP+ <=> trans-Dodec-2-enoyl-[acp] + NADPH + H+ (R04725, EC 1.3.1.10). Catalysed by enoyl-[acyl-carrier protein] reductase I: RLEG3_13360, RLEG3_33060.
(21) Dodecanoyl-[acyl-carrier protein] + Malonyl-[acyl-carrier protein] <=> 3-Oxotetradecanoyl-[acp]. Dodecanoyl-[acyl-carrier protein] + Malonyl-[acyl-carrier protein] <=> 3-Oxotetradecanoyl-[acp] + CO2 + Acyl-carrier protein (R04726, EC 2.3.1.179, 2.3.1.41). Catalysed by 3-oxoacyl-[acyl-carrier-protein] synthase I: RLEG3_33055; 3-oxoacyl-[acyl-carrier-protein] synthase II: RLEG3_16395, RLEG3_20270, RLEG3_22420, RLEG3_22425.
(22) 3-Oxotetradecanoyl-[acp] <=> (3R)-3-Hydroxytetradecanoyl-[acyl-carrier protein]. (3R)-3-Hydroxytetradecanoyl-[acyl-carrier protein] + NADP+ <=> 3-Oxotetradecanoyl-[acp] + NADPH + H+ (R04566, EC 1.1.1.100). Catalysed by 3-oxoacyl-[acyl-carrier protein] reductase: RLEG3_01200, RLEG3_06720, RLEG3_08045, RLEG3_10535, RLEG3_10560, RLEG3_15845, RLEG3_16385, RLEG3_27360, RLEG3_27730, RLEG3_28125, RLEG3_28835, RLEG3_30735.
(23) (3R)-3-Hydroxytetradecanoyl-[acyl-carrier protein] <=> trans-Tetradec-2-enoyl-[acp]. (3R)-3-Hydroxytetradecanoyl-[acyl-carrier protein] <=> trans-Tetradec-2-enoyl-[acp] + H2O (R04568, EC 4.2.1.59). Catalysed by 3-hydroxyacyl-[acyl-carrier protein] dehydratase / trans-2-decenoyl-[acyl-carrier protein] isomerase: RLEG3_33050; 3-hydroxyacyl-[acyl-carrier-protein] dehydratase: RLEG3_19400, RLEG3_22430.
(24) trans-Tetradec-2-enoyl-[acp] <=> Tetradecanoyl-[acp]. Tetradecanoyl-[acp] + NAD+ <=> trans-Tetradec-2-enoyl-[acp] + NADH + H+ (R04966, EC 1.3.1.9). Catalysed by enoyl-[acyl-carrier protein] reductase I: RLEG3_13360, RLEG3_33060. Alternatively: Tetradecanoyl-[acp] + NADP+ <=> trans-Tetradec-2-enoyl-[acp] + NADPH + H+ (R04967, EC 1.3.1.10). Catalysed by enoyl-[acyl-carrier protein] reductase I: RLEG3_13360, RLEG3_33060.
(25) Tetradecanoyl-[acp] + Malonyl-[acyl-carrier protein] <=> 3-Oxohexadecanoyl-[acp]. Tetradecanoyl-[acp] + Malonyl-[acyl-carrier protein] <=> 3-Oxohexadecanoyl-[acp] + CO2 + Acyl-carrier protein (R04968, EC 2.3.1.179, 2.3.1.41). Catalysed by 3-oxoacyl-[acyl-carrier-protein] synthase I: RLEG3_33055; 3-oxoacyl-[acyl-carrier-protein] synthase II: RLEG3_16395, RLEG3_20270, RLEG3_22420, RLEG3_22425.
(26) 3-Oxohexadecanoyl-[acp] <=> (3R)-3-Hydroxypalmitoyl-[acyl-carrier protein]. (3R)-3-Hydroxypalmitoyl-[acyl-carrier protein] + NADP+ <=> 3-Oxohexadecanoyl-[acp] + NADPH + H+ (R04543, EC 1.1.1.100). Catalysed by 3-oxoacyl-[acyl-carrier protein] reductase: RLEG3_01200, RLEG3_06720, RLEG3_08045, RLEG3_10535, RLEG3_10560, RLEG3_15845, RLEG3_16385, RLEG3_27360, RLEG3_27730, RLEG3_28125, RLEG3_28835, RLEG3_30735.
(27) (3R)-3-Hydroxypalmitoyl-[acyl-carrier protein] <=> trans-Hexadec-2-enoyl-[acp]. (3R)-3-Hydroxypalmitoyl-[acyl-carrier protein] <=> trans-Hexadec-2-enoyl-[acp] + H2O (R04544, EC 4.2.1.59). Catalysed by 3-hydroxyacyl-[acyl-carrier protein] dehydratase / trans-2-decenoyl-[acyl-carrier protein] isomerase: RLEG3_33050; 3-hydroxyacyl-[acyl-carrier-protein] dehydratase: RLEG3_19400, RLEG3_22430.
(28) trans-Hexadec-2-enoyl-[acp] <=> Hexadecanoyl-[acp]. Hexadecanoyl-[acp] + NAD+ <=> trans-Hexadec-2-enoyl-[acp] + NADH + H+ (R04969, EC 1.3.1.9). Catalysed by enoyl-[acyl-carrier protein] reductase I: RLEG3_13360, RLEG3_33060. Alternatively: Hexadecanoyl-[acp] + NADP+ <=> trans-Hexadec-2-enoyl-[acp] + NADPH + H+ (R04970, EC 1.3.1.10). Catalysed by enoyl-[acyl-carrier protein] reductase I: RLEG3_13360, RLEG3_33060.

[Tetrahydrofolate biosynthesis, GTP => THF (module M00126, complete in this genome)]
(1) GTP <=> Formamidopyrimidine nucleoside triphosphate. GTP + H2O <=> Formamidopyrimidine nucleoside triphosphate (R00428, EC 3.5.4.16). Catalysed by GTP cyclohydrolase IA: RLEG3_20890.
(2) Formamidopyrimidine nucleoside triphosphate <=> 2,5-Diaminopyrimidine nucleoside triphosphate. Formamidopyrimidine nucleoside triphosphate + H2O <=> 2,5-Diaminopyrimidine nucleoside triphosphate + Formate (R05046, EC 3.5.4.16). Catalysed by GTP cyclohydrolase IA: RLEG3_20890.
(3) 2,5-Diaminopyrimidine nucleoside triphosphate <=> 2,5-Diamino-6-(5'-triphosphoryl-3',4'-trihydroxy-2'-oxopentyl)-amino-4-oxopyrimidine (R05048, EC 3.5.4.16). Catalysed by GTP cyclohydrolase IA: RLEG3_20890.
(4) 2,5-Diamino-6-(5'-triphosphoryl-3',4'-trihydroxy-2'-oxopentyl)-amino-4-oxopyrimidine <=> 7,8-Dihydroneopterin 3'-triphosphate. 7,8-Dihydroneopterin 3'-triphosphate + H2O <=> 2,5-Diamino-6-(5'-triphosphoryl-3',4'-trihydroxy-2'-oxopentyl)-amino-4-oxopyrimidine (R04639, EC 3.5.4.16). Catalysed by GTP cyclohydrolase IA: RLEG3_20890.
(5) 7,8-Dihydroneopterin 3'-triphosphate <=> Dihydroneopterin phosphate. Reaction R04638. No gene is listed for this step.
(6) Dihydroneopterin phosphate <=> 7,8-Dihydroneopterin. Reaction R04621. No gene is listed for this step.
Alternative to steps 5-6: 7,8-Dihydroneopterin 3'-triphosphate <=> 7,8-Dihydroneopterin. 7,8-Dihydroneopterin 3'-triphosphate + 3 H2O <=> 7,8-Dihydroneopterin + 3 Orthophosphate (R04620, EC 3.1.3.1). Catalysed by alkaline phosphatase D: RLEG3_20305.
(7) 7,8-Dihydroneopterin <=> 6-(Hydroxymethyl)-7,8-dihydropterin. 7,8-Dihydroneopterin <=> Glycolaldehyde + 6-(Hydroxymethyl)-7,8-dihydropterin (R03504, EC 4.1.2.25). Catalysed by 7,8-dihydroneopterin aldolase/epimerase/oxygenase: RLEG3_21565.
(8) 6-(Hydroxymethyl)-7,8-dihydropterin <=> 6-Hydroxymethyl-7,8-dihydropterin diphosphate. ATP + 6-(Hydroxymethyl)-7,8-dihydropterin <=> AMP + 6-Hydroxymethyl-7,8-dihydropterin diphosphate (R03503, EC 2.7.6.3). Catalysed by 2-amino-4-hydroxy-6-hydroxymethyldihydropteridine diphosphokinase: RLEG3_21560.
(9) From the product of step 7: 6-(Hydroxymethyl)-7,8-dihydropterin <=> Dihydropteroate. 6-(Hydroxymethyl)-7,8-dihydropterin + 4-Aminobenzoate <=> Dihydropteroate + H2O (R03066, EC 2.5.1.15). Catalysed by dihydropteroate synthase: RLEG3_21570.
(10) From the product of step 8: 6-Hydroxymethyl-7,8-dihydropterin diphosphate <=> Dihydropteroate. 6-Hydroxymethyl-7,8-dihydropterin diphosphate + 4-Aminobenzoate <=> Diphosphate + Dihydropteroate (R03067, EC 2.5.1.15). Catalysed by dihydropteroate synthase: RLEG3_21570.
(11) Dihydropteroate <=> Dihydrofolate. ATP + Dihydropteroate + L-Glutamate <=> ADP + Orthophosphate + Dihydrofolate (R02237, EC 6.3.2.12, 6.3.2.17). Catalysed by dihydrofolate synthase / folylpolyglutamate synthase: RLEG3_32395.
(12) Dihydrofolate <=> Tetrahydrofolate. Tetrahydrofolate + NAD+ <=> Dihydrofolate + NADH + H+ (R00936, EC 1.5.1.3). Catalysed by dihydrofolate reductase: RLEG3_24575. Alternatively: Tetrahydrofolate + NADP+ <=> Dihydrofolate + NADPH + H+ (R00939, EC 1.5.1.3). Catalysed by dihydrofolate reductase: RLEG3_24575.

[Pentose phosphate pathway (Pentose phosphate cycle) (module M00004, complete in this genome)]
(1) beta-D-Glucose 6-phosphate <=> D-Glucono-1,5-lactone 6-phosphate. beta-D-Glucose 6-phosphate + NADP+ <=> D-Glucono-1,5-lactone 6-phosphate + NADPH + H+ (R02736, EC 1.1.1.363, 1.1.1.49). Catalysed by glucose-6-phosphate 1-dehydrogenase: RLEG3_11860, RLEG3_15130. Alternatively: beta-D-Glucose 6-phosphate + NAD+ <=> D-Glucono-1,5-lactone 6-phosphate + NADH + H+ (R10907, EC 1.1.1.363). Catalysed by glucose-6-phosphate 1-dehydrogenase: RLEG3_11860, RLEG3_15130.
(2) D-Glucono-1,5-lactone 6-phosphate <=> 6-Phospho-D-gluconate. D-Glucono-1,5-lactone 6-phosphate + H2O <=> 6-Phospho-D-gluconate (R02035, EC 3.1.1.31). Catalysed by 6-phosphogluconolactonase: RLEG3_11855.
(3) 6-Phospho-D-gluconate <=> D-Ribulose 5-phosphate. 6-Phospho-D-gluconate + NADP+ <=> D-Ribulose 5-phosphate + CO2 + NADPH + H+ (R01528, EC 1.1.1.44). Catalysed by 6-phosphogluconate dehydrogenase: RLEG3_22385, RLEG3_28680. Alternatively: 6-Phospho-D-gluconate + NAD+ <=> D-Ribulose 5-phosphate + CO2 + NADH + H+ (R10221, EC 1.1.1.343). Catalysed by 6-phosphogluconate dehydrogenase: RLEG3_22385, RLEG3_28680.
(4) D-Ribulose 5-phosphate <=> D-Xylulose 5-phosphate (R01529, EC 5.1.3.1). Catalysed by ribulose-phosphate 3-epimerase: RLEG3_09255, RLEG3_21300.
(5) From the product of step 3: D-Ribulose 5-phosphate <=> D-Ribose 5-phosphate. D-Ribose 5-phosphate <=> D-Ribulose 5-phosphate (R01056, EC 5.3.1.6). Catalysed by ribose 5-phosphate isomerase A: RLEG3_21800.
(6) D-Ribose 5-phosphate + D-Xylulose 5-phosphate <=> Sedoheptulose 7-phosphate + D-Glyceraldehyde 3-phosphate. Sedoheptulose 7-phosphate + D-Glyceraldehyde 3-phosphate <=> D-Ribose 5-phosphate + D-Xylulose 5-phosphate (R01641, EC 2.2.1.1). Catalysed by transketolase: RLEG3_21900, RLEG3_21905, RLEG3_28720.
(7) Sedoheptulose 7-phosphate + D-Glyceraldehyde 3-phosphate <=> D-Erythrose 4-phosphate + D-Fructose 6-phosphate (R08575, EC 2.2.1.2). Catalysed by transaldolase: RLEG3_29720.
(8) D-Erythrose 4-phosphate + D-Xylulose 5-phosphate <=> D-Fructose 6-phosphate + D-Glyceraldehyde 3-phosphate. D-Fructose 6-phosphate + D-Glyceraldehyde 3-phosphate <=> D-Erythrose 4-phosphate + D-Xylulose 5-phosphate (R01067, EC 2.2.1.1). Catalysed by transketolase: RLEG3_21900, RLEG3_21905, RLEG3_28720.
(9) D-Fructose 6-phosphate <=> alpha-D-Glucose 6-phosphate. alpha-D-Glucose 6-phosphate <=> D-Fructose 6-phosphate (R13199, EC 5.3.1.9). Catalysed by glucose-6-phosphate isomerase: RLEG3_10675.
(10) alpha-D-Glucose 6-phosphate <=> beta-D-Glucose 6-phosphate (R02739, EC 5.3.1.9). Catalysed by glucose-6-phosphate isomerase: RLEG3_10675.

[Citrate cycle (TCA cycle, Krebs cycle) (module M00009, complete in this genome)]
(1) Acetyl-CoA + Oxaloacetate <=> Citrate. Citrate + CoA <=> Acetyl-CoA + H2O + Oxaloacetate (R00351, EC 2.3.3.1). Catalysed by citrate synthase: gltA (RLEG3_19420), RLEG3_20775, RLEG3_20780.
(2) Citrate <=> Isocitrate. Citrate <=> cis-Aconitate + H2O (R01325, EC 4.2.1.3). Catalysed by aconitate hydratase: RLEG3_31235. Then: Isocitrate <=> cis-Aconitate + H2O (R01900, EC 4.2.1.3). Catalysed by aconitate hydratase: RLEG3_31235. Alternatively: Citrate <=> Isocitrate (R01324, EC 4.2.1.3). Catalysed by aconitate hydratase: RLEG3_31235.
(3) Isocitrate <=> 2-Oxoglutarate. Isocitrate + NADP+ <=> Oxalosuccinate + NADPH + H+ (R01899, EC 1.1.1.42). Catalysed by isocitrate dehydrogenase: RLEG3_21475. Then: Oxalosuccinate <=> 2-Oxoglutarate + CO2 (R00268, EC 1.1.1.42). Catalysed by isocitrate dehydrogenase: RLEG3_21475. Alternatively: Isocitrate + NADP+ <=> 2-Oxoglutarate + CO2 + NADPH + H+ (R00267, EC 1.1.1.42). Catalysed by isocitrate dehydrogenase: RLEG3_21475.
(4) 2-Oxoglutarate + Enzyme N6-(lipoyl)lysine => [Dihydrolipoyllysine-residue succinyltransferase] S-succinyldihydrolipoyllysine. 2-Oxoglutarate + Thiamin diphosphate <=> 3-Carboxy-1-hydroxypropyl-ThPP + CO2 (R00621, EC 1.2.4.2). Catalysed by 2-oxoglutarate dehydrogenase E1 component: sucA (RLEG3_30920). Then: 3-Carboxy-1-hydroxypropyl-ThPP + Enzyme N6-(lipoyl)lysine <=> [Dihydrolipoyllysine-residue succinyltransferase] S-succinyldihydrolipoyllysine + Thiamin diphosphate (R03316, EC 1.2.4.2). Catalysed by 2-oxoglutarate dehydrogenase E1 component: sucA. Alternatively: 2-Oxoglutarate + Enzyme N6-(lipoyl)lysine <=> [Dihydrolipoyllysine-residue succinyltransferase] S-succinyldihydrolipoyllysine + CO2 (R01700, EC 1.2.4.2). Catalysed by 2-oxoglutarate dehydrogenase E1 component: sucA.
(5) [Dihydrolipoyllysine-residue succinyltransferase] S-succinyldihydrolipoyllysine => Succinyl-CoA + Enzyme N6-(dihydrolipoyl)lysine. Succinyl-CoA + Enzyme N6-(dihydrolipoyl)lysine <=> CoA + [Dihydrolipoyllysine-residue succinyltransferase] S-succinyldihydrolipoyllysine (R02570, EC 2.3.1.61). Catalysed by 2-oxoglutarate dehydrogenase E2 component (dihydrolipoamide succinyltransferase): RLEG3_30910.
(6) Enzyme N6-(dihydrolipoyl)lysine <=> Enzyme N6-(lipoyl)lysine. Enzyme N6-(dihydrolipoyl)lysine + NAD+ <=> Enzyme N6-(lipoyl)lysine + NADH + H+ (R07618, EC 1.8.1.4). Catalysed by dihydrolipoyl dehydrogenase: RLEG3_01275, RLEG3_19480, RLEG3_30890.
(7) Succinyl-CoA <=> Succinate. ATP + Succinate + CoA <=> ADP + Orthophosphate + Succinyl-CoA (R00405, EC 6.2.1.5). Catalysed by succinyl-CoA synthetase alpha subunit: RLEG3_30925; succinyl-CoA synthetase beta subunit: sucC (RLEG3_30930).
(8) Succinate <=> Fumarate. Quinone + Succinate <=> Hydroquinone + Fumarate (R02164, EC 1.3.5.1). Catalysed by succinate dehydrogenase flavoprotein subunit: RLEG3_30955; succinate dehydrogenase iron-sulfur subunit: sdhB (RLEG3_30950); succinate dehydrogenase cytochrome b subunit: RLEG3_30965; succinate dehydrogenase membrane anchor subunit: RLEG3_27785, RLEG3_30960.
(9) Fumarate <=> (S)-Malate. (S)-Malate <=> Fumarate + H2O (R01082, EC 4.2.1.2). Catalysed by fumarate hydratase, class I: RLEG3_21825; fumarate hydratase, class II: aspA (RLEG3_21815).
(10) (S)-Malate <=> Oxaloacetate. (S)-Malate + NAD+ <=> Oxaloacetate + NADH + H+ (R00342, EC 1.1.1.37). Catalysed by malate dehydrogenase: RLEG3_30935.

[Valine/isoleucine biosynthesis, pyruvate => valine / 2-oxobutanoate => isoleucine (module M00019, complete in this genome)]
(1) Pyruvate <=> (S)-2-Acetolactate. (S)-2-Acetolactate + CO2 <=> 2 Pyruvate (R00226, EC 2.2.1.6). Catalysed by acetolactate synthase I/II/III large subunit: RLEG3_00155, RLEG3_06835, RLEG3_08675, RLEG3_20455, RLEG3_24515, RLEG3_25005; acetolactate synthase I/III small subunit: RLEG3_24510.
(2) (S)-2-Acetolactate <=> 3-Hydroxy-3-methyl-2-oxobutanoic acid (R05071, EC 1.1.1.86). Catalysed by ketol-acid reductoisomerase: RLEG3_24295.
(3) 3-Hydroxy-3-methyl-2-oxobutanoic acid => (R)-2,3-Dihydroxy-3-methylbutanoate. (R)-2,3-Dihydroxy-3-methylbutanoate + NADP+ <=> 3-Hydroxy-3-methyl-2-oxobutanoic acid + NADPH + H+ (R04440, EC 1.1.1.86). Catalysed by ketol-acid reductoisomerase: RLEG3_24295.
Alternative to steps 2-3: (S)-2-Acetolactate => (R)-2,3-Dihydroxy-3-methylbutanoate. (R)-2,3-Dihydroxy-3-methylbutanoate + NADP+ <=> (S)-2-Acetolactate + NADPH + H+ (R04439, EC 1.1.1.86). Catalysed by ketol-acid reductoisomerase: RLEG3_24295.
(4) (R)-2,3-Dihydroxy-3-methylbutanoate <=> 3-Methyl-2-oxobutanoic acid. (R)-2,3-Dihydroxy-3-methylbutanoate <=> 3-Methyl-2-oxobutanoic acid + H2O (R04441, EC 4.2.1.9). Catalysed by dihydroxy-acid dehydratase: RLEG3_17705.
(5) 3-Methyl-2-oxobutanoic acid <=> L-Valine. L-Valine + 2-Oxoglutarate <=> 3-Methyl-2-oxobutanoic acid + L-Glutamate (R01214, EC 2.6.1.42). Catalysed by branched-chain amino acid aminotransferase: RLEG3_15185, RLEG3_24215.
(6) New starting compound: 2-Oxobutanoate <=> (S)-2-Aceto-2-hydroxybutanoate. Pyruvate + 2-Oxobutanoate <=> (S)-2-Aceto-2-hydroxybutanoate + CO2 (R08648, EC 2.2.1.6). Catalysed by acetolactate synthase I/II/III large subunit: RLEG3_00155, RLEG3_06835, RLEG3_08675, RLEG3_20455, RLEG3_24515, RLEG3_25005; acetolactate synthase I/III small subunit: RLEG3_24510.
(7) (S)-2-Aceto-2-hydroxybutanoate <=> (R)-3-Hydroxy-3-methyl-2-oxopentanoate (R05069, EC 1.1.1.86). Catalysed by ketol-acid reductoisomerase: RLEG3_24295.
(8) (R)-3-Hydroxy-3-methyl-2-oxopentanoate => (R)-2,3-Dihydroxy-3-methylpentanoate. (R)-2,3-Dihydroxy-3-methylpentanoate + NADP+ <=> (R)-3-Hydroxy-3-methyl-2-oxopentanoate + NADPH + H+ (R05068, EC 1.1.1.86). Catalysed by ketol-acid reductoisomerase: RLEG3_24295.
(9) (R)-2,3-Dihydroxy-3-methylpentanoate <=> (S)-3-Methyl-2-oxopentanoic acid. (R)-2,3-Dihydroxy-3-methylpentanoate <=> (S)-3-Methyl-2-oxopentanoic acid + H2O (R05070, EC 4.2.1.9). Catalysed by dihydroxy-acid dehydratase: RLEG3_17705.
(10) (S)-3-Methyl-2-oxopentanoic acid <=> L-Isoleucine. L-Isoleucine + 2-Oxoglutarate <=> (S)-3-Methyl-2-oxopentanoic acid + L-Glutamate (R02199, EC 2.6.1.42). Catalysed by branched-chain amino acid aminotransferase: RLEG3_15185, RLEG3_24215.

[De novo purine biosynthesis, PRPP + glutamine => IMP (module M00048, complete in this genome)]
(1) 5-Phospho-alpha-D-ribose 1-diphosphate + L-Glutamine <=> 5-Phosphoribosylamine. 5-Phosphoribosylamine + Diphosphate + L-Glutamate <=> L-Glutamine + 5-Phospho-alpha-D-ribose 1-diphosphate + H2O (R01072, EC 2.4.2.14). Catalysed by amidophosphoribosyltransferase: RLEG3_16315.
(2) 5-Phosphoribosylamine <=> 5'-Phosphoribosylglycinamide. ATP + 5-Phosphoribosylamine + Glycine <=> ADP + Orthophosphate + 5'-Phosphoribosylglycinamide (R04144, EC 6.3.4.13). Catalysed by phosphoribosylamine---glycine ligase: RLEG3_13040.
(3) 5'-Phosphoribosylglycinamide <=> 5'-Phosphoribosyl-N-formylglycinamide. 10-Formyltetrahydrofolate + 5'-Phosphoribosylglycinamide <=> Tetrahydrofolate + 5'-Phosphoribosyl-N-formylglycinamide (R04325, EC 2.1.2.2). Catalysed by phosphoribosylglycinamide formyltransferase 1: RLEG3_16590.
(4) 5'-Phosphoribosyl-N-formylglycinamide <=> 2-(Formamido)-N1-(5'-phosphoribosyl)acetamidine. ATP + 5'-Phosphoribosyl-N-formylglycinamide + L-Glutamine + H2O <=> ADP + Orthophosphate + 2-(Formamido)-N1-(5'-phosphoribosyl)acetamidine + L-Glutamate (R04463, EC 6.3.5.3). Catalysed by phosphoribosylformylglycinamidine synthase subunit PurS: RLEG3_21350; phosphoribosylformylglycinamidine synthase subunit PurQ / glutaminase: RLEG3_21355; phosphoribosylformylglycinamidine synthase subunit PurL: RLEG3_21380.
(5) 2-(Formamido)-N1-(5'-phosphoribosyl)acetamidine <=> Aminoimidazole ribotide. ATP + 2-(Formamido)-N1-(5'-phosphoribosyl)acetamidine <=> ADP + Orthophosphate + Aminoimidazole ribotide (R04208, EC 6.3.3.1). Catalysed by phosphoribosylformylglycinamidine cyclo-ligase: RLEG3_16595.
(6) Aminoimidazole ribotide <=> 5-Carboxyamino-1-(5-phospho-D-ribosyl)imidazole. ATP + Aminoimidazole ribotide + HCO3- <=> ADP + Orthophosphate + 5-Carboxyamino-1-(5-phospho-D-ribosyl)imidazole (R07404, EC 6.3.4.18). Catalysed by 5-(carboxyamino)imidazole ribonucleotide synthase: RLEG3_28925.
(7) 5-Carboxyamino-1-(5-phospho-D-ribosyl)imidazole <=> 1-(5-Phospho-D-ribosyl)-5-amino-4-imidazolecarboxylate (R07405, EC 5.4.99.18). Catalysed by 5-(carboxyamino)imidazole ribonucleotide mutase: purE (RLEG3_28920).
(8) 1-(5-Phospho-D-ribosyl)-5-amino-4-imidazolecarboxylate <=> 1-(5'-Phosphoribosyl)-5-amino-4-(N-succinocarboxamide)-imidazole. ATP + 1-(5-Phospho-D-ribosyl)-5-amino-4-imidazolecarboxylate + L-Aspartate <=> ADP + Orthophosphate + 1-(5'-Phosphoribosyl)-5-amino-4-(N-succinocarboxamide)-imidazole (R04591, EC 6.3.2.6). Catalysed by phosphoribosylaminoimidazole-succinocarboxamide synthase: RLEG3_21345, RLEG3_28270.
(9) 1-(5'-Phosphoribosyl)-5-amino-4-(N-succinocarboxamide)-imidazole <=> 1-(5'-Phosphoribosyl)-5-amino-4-imidazolecarboxamide. 1-(5'-Phosphoribosyl)-5-amino-4-(N-succinocarboxamide)-imidazole <=> Fumarate + 1-(5'-Phosphoribosyl)-5-amino-4-imidazolecarboxamide (R04559, EC 4.3.2.2). Catalysed by adenylosuccinate lyase: RLEG3_21315.
(10) 1-(5'-Phosphoribosyl)-5-amino-4-imidazolecarboxamide <=> 1-(5'-Phosphoribosyl)-5-formamido-4-imidazolecarboxamide. 10-Formyltetrahydrofolate + 1-(5'-Phosphoribosyl)-5-amino-4-imidazolecarboxamide <=> Tetrahydrofolate + 1-(5'-Phosphoribosyl)-5-formamido-4-imidazolecarboxamide (R04560, EC 2.1.2.3). Catalysed by phosphoribosylaminoimidazolecarboxamide formyltransferase / IMP cyclohydrolase: purH (RLEG3_32165).
(11) 1-(5'-Phosphoribosyl)-5-formamido-4-imidazolecarboxamide <=> IMP. IMP + H2O <=> 1-(5'-Phosphoribosyl)-5-formamido-4-imidazolecarboxamide (R01127, EC 3.5.4.10). Catalysed by phosphoribosylaminoimidazolecarboxamide formyltransferase / IMP cyclohydrolase: purH.

[Cobalamin biosynthesis, aerobic, uroporphyrinogen III => precorrin 2 => cobyrinate a,c-diamide (module M00925, complete in this genome)]
(1) Uroporphyrinogen III <=> Precorrin 2. 2 S-Adenosyl-L-methionine + Uroporphyrinogen III <=> 2 S-Adenosyl-L-homocysteine + Precorrin 2 (R03194, EC 2.1.1.107). Catalysed by uroporphyrin-III C-methyltransferase / precorrin-2 dehydrogenase / sirohydrochlorin ferrochelatase: RLEG3_19595; uroporphyrin-III C-methyltransferase: RLEG3_22470.
(2) Precorrin 2 <=> Precorrin 3A. S-Adenosyl-L-methionine + Precorrin 2 <=> S-Adenosyl-L-homocysteine + Precorrin 3A + H+ (R03948, EC 2.1.1.130). Catalysed by precorrin-2/cobalt-factor-2 C20-methyltransferase: RLEG3_05745.
(3) Precorrin 3A <=> Precorrin 3B. Precorrin 3A + Oxygen + NADH + H+ <=> Precorrin 3B + NAD+ + H2O (R05217, EC 1.14.13.83). Catalysed by precorrin-3B synthase: RLEG3_05755.
(4) Precorrin 3B <=> Precorrin 4. S-Adenosyl-L-methionine + Precorrin 3B <=> S-Adenosyl-L-homocysteine + Precorrin 4 (R05180, EC 2.1.1.131). Catalysed by precorrin-3B C17-methyltransferase / cobalt-factor III methyltransferase: RLEG3_05740.
(5) Precorrin 4 <=> Precorrin 5. S-Adenosyl-L-methionine + Precorrin 4 <=> S-Adenosyl-L-homocysteine + Precorrin 5 (R05181, EC 2.1.1.133). Catalysed by precorrin-4/cobalt-precorrin-4 C11-methyltransferase: RLEG3_05725.
(6) Precorrin 5 <=> Precorrin 6X. Precorrin 6X + Acetate + S-Adenosyl-L-homocysteine <=> Precorrin 5 + S-Adenosyl-L-methionine + H2O (R05219, EC 2.1.1.152). Catalysed by precorrin-6A synthase: RLEG3_05760.
(7) Precorrin 6X <=> Precorrin 6Y. Precorrin 6Y + NADP+ <=> Precorrin 6X + NADPH + H+ (R05150, EC 1.3.1.54). Catalysed by precorrin-6A/cobalt-precorrin-6A reductase: RLEG3_05735.
(8) Precorrin 6Y <=> Precorrin 8X. 2 S-Adenosyl-L-methionine + Precorrin 6Y <=> 2 S-Adenosyl-L-homocysteine + Precorrin 8X + CO2 (R05149, EC 2.1.1.132). Catalysed by precorrin-6B C5,15-methyltransferase / cobalt-precorrin-6B C5,C15-methyltransferase: RLEG3_05730.
(9) Precorrin 8X <=> Hydrogenobyrinate (R05177, EC 5.4.99.61). Catalysed by precorrin-8X/cobalt-precorrin-8 methylmutase: cobH (RLEG3_05750).
(10) Hydrogenobyrinate <=> Hydrogenobyrinate a,c diamide. Hydrogenobyrinate + 2 L-Glutamine + 2 ATP + 2 H2O <=> Hydrogenobyrinate a,c diamide + 2 Orthophosphate + 2 L-Glutamate + 2 ADP (R05224, EC 6.3.5.9). Catalysed by cobyrinic acid a,c-diamide synthase: RLEG3_22465.
(11) Hydrogenobyrinate a,c diamide <=> Cob(II)yrinate a,c diamide. Hydrogenobyrinate a,c diamide + Cobalt ion + ATP + H2O <=> Cob(II)yrinate a,c diamide + Orthophosphate + ADP + H+ (R05227, EC 6.6.1.2). Catalysed by cobaltochelatase CobN: RLEG3_22505; cobaltochelatase CobS: RLEG3_30485; cobaltochelatase CobT: RLEG3_30480.

[Histidine biosynthesis, PRPP => histidine (module M00026, complete in this genome)]
(1) 5-Phospho-alpha-D-ribose 1-diphosphate <=> 1-(5-Phospho-D-ribosyl)-ATP. 1-(5-Phospho-D-ribosyl)-ATP + Diphosphate <=> ATP + 5-Phospho-alpha-D-ribose 1-diphosphate (R01071, EC 2.4.2.17). Catalysed by ATP phosphoribosyltransferase: hisG (RLEG3_12625); ATP phosphoribosyltransferase regulatory subunit: hisZ (RLEG3_12620).
(2) 1-(5-Phospho-D-ribosyl)-ATP <=> Phosphoribosyl-AMP. 1-(5-Phospho-D-ribosyl)-ATP + H2O <=> Phosphoribosyl-AMP + Diphosphate (R04035, EC 3.6.1.31). Catalysed by phosphoribosyl-ATP pyrophosphohydrolase: RLEG3_32480.
(3) Phosphoribosyl-AMP <=> 5-(5-Phospho-D-ribosylaminoformimino)-1-(5-phosphoribosyl)-imidazole-4-carboxamide. Phosphoribosyl-AMP + H2O <=> 5-(5-Phospho-D-ribosylaminoformimino)-1-(5-phosphoribosyl)-imidazole-4-carboxamide (R04037, EC 3.5.4.19). Catalysed by phosphoribosyl-AMP cyclohydrolase: RLEG3_20895.
